Starch and sucrose metabolism in Enterocloster bolteae
Subsystem of Clostridium bolteae ATCC BAA-613 (cgj-tang/MAMBO_MCMC_run), a genome-scale metabolic model of Enterocloster bolteae. It holds 10 reactions and 9 genes.
The model file names no subsystems; reactions are grouped by the subsystem or pathway that their identifiers have in BiGG, VMH, KEGG or MetaCyc, so a group may be only a fragment of its pathway.

1. 1,4-beta-D-Glucan glucohydrolase (BGLA), EC 3.2.1.21
   cellobiose + Water => 2 D-glucose  (cytosol)
   Genes: 0000000.0.peg.1103 [g245] or 0000000.0.peg.4392 [g28] or 0000000.0.peg.5001 [g246] or 0000000.0.peg.6062 [g29]

2. beta-glucosidase (methyl-alpha-D-glucoside) (MADGBG), EC 3.2.1.21
   Water + alpha-Methyl-D-glucoside <=> D-glucose + methanol  (cytosol)
   Genes: 0000000.0.peg.1103 [g245] or 0000000.0.peg.4392 [g28] or 0000000.0.peg.5001 [g246] or 0000000.0.peg.6062 [g29]

3. beta-glucosidase (MBDGBG), EC 3.2.1.21
   Water + beta-Methylglucoside <=> D-glucose + methanol  (cytosol)
   Genes: 0000000.0.peg.1103 [g245] or 0000000.0.peg.4392 [g28] or 0000000.0.peg.5001 [g246] or 0000000.0.peg.6062 [g29]

4. 1,4-beta-D-Glucan glucohydrolase, reversible (BGLAr), EC 3.2.1.21
   cellobiose + Water <=> 2 beta D-glucose  (cytosol)
   Genes: 0000000.0.peg.1103 [g245] or 0000000.0.peg.4392 [g28] or 0000000.0.peg.5001 [g246] or 0000000.0.peg.6062 [g29]

5. Maltodextrin glucosidase (dextrin) (DEXTRINASE), EC 3.2.1.20
   Dextrin + 5 Water => 6 D-glucose  (cytosol)
   Genes: 0000000.0.peg.1641 [g341]

6. Glycogen phosphorylase (GLCP3), EC 2.4.1.1
   Glycogen + proton + hydrogenphosphate <=> D-Glucose 1-phosphate + glycogen(n-1)  (cytosol)
   Genes: 0000000.0.peg.2163 [g628] or 0000000.0.peg.5033 [g629]

7. Glucose-1-phosphate cytidylyltransferase (EC 2.7.7.33) (G1PCT)
   CTP + D-Glucose 1-phosphate + proton <=> CDPglucose + Diphosphate  (cytosol)
   Genes: 0000000.0.peg.2256 [g569]

8. Isomaltose 6-alpha-D-glucanohydrolase (ISOMALT), EC 3.2.1.10
   Water + Isomaltose, Brachiose => 2 D-glucose  (cytosol)
   Genes: 0000000.0.peg.1641 [g341]

9. alpha-glucosidase (MALT), EC 3.2.1.20
   Water + Maltose => 2 D-glucose  (cytosol)
   Genes: 0000000.0.peg.1530 [g838] or 0000000.0.peg.1641 [g341]

10. maltose-6-phosphate hydrolase (MALT6PH), EC 3.2.1.122
   Water + Maltose 6-phosphate => D-Glucose 6-phosphate + D-glucose  (cytosol)